One subsystem of AGORA2 Streptococcus agalactiae GB00555, a genome-scale metabolic model of Streptococcus agalactiae GB00555, version 2.01: 13 reactions and 14 genes.

- D-ribulose 5-phosphate(2-) -> 3,4-dihydroxy-2-butanone 4-phosphate + Formate + proton in the cytosol. 3,4-Dihydroxy-2-butanone-4-phosphate synthase (EC 4.1.99.12), encoded by 1154919.3.281_6.peg.
- 4-(1-D-Ribitylamino)-5-aminouracil + 3,4-dihydroxy-2-butanone 4-phosphate -> 6,7-Dimethyl-8-(1-D-ribityl)lumazine + 2 Water + hydrogenphosphate in the cytosol. riboflavin synthase (EC 2.5.1.9), encoded by 1154919.3.282_8.peg.
- 2 6,7-Dimethyl-8-(1-D-ribityl)lumazine -> 4-(1-D-Ribitylamino)-5-aminouracil + Riboflavin in the cytosol. riboflavin synthase (EC 2.5.1.9), encoded by 1154919.3.280_10.peg.
- ATP + Riboflavin -> ADP + FMN + proton in the cytosol. Riboflavin Kinase (EC 2.7.1.26), encoded by 1154919.3.561_19_17.peg.
- ATP + FMN + proton -> Flavin adenine dinucleotide oxidized + Diphosphate in the cytosol. FMN Adenylyltransferase (EC 2.7.7.2), encoded by 1154919.3.561_19_17.peg.
- FMN + proton + Nicotinamide adenine dinucleotide - reduced -> Reduced FMN + Nicotinamide adenine dinucleotide in the cytosol. FMN reductase (EC 1.5.1.29), encoded by WP_000673642.1.
- 2,5-Diamino-6-(ribosylamino)-4-(3H)-pyrimidinone 5-phosphate + Water + proton -> 5-Amino-6-(5-phosphoribosylamino)uracil + Ammonium in the cytosol. diaminohydroxyphosphoribosylaminopryrimidine deaminase (25drapp) (EC 3.5.4.26), encoded by 1154919.3.279_2_5.peg.
- 5-Amino-6-(5-phosphoribosylamino)uracil + proton + Nicotinamide adenine dinucleotide phosphate - reduced -> 5-Amino-6-(5-phosphoribitylamino)uracil + Nicotinamide adenine dinucleotide phosphate in the cytosol. 5-amino-6-(5-phosphoribosylamino)uracil reductase (EC 1.1.1.193), encoded by 1154919.3.279_2_5.peg.
- 5-Amino-6-(5-phosphoribitylamino)uracil + Water -> 4-(1-D-Ribitylamino)-5-aminouracil + hydrogenphosphate in the cytosol. pyrimidine phosphatase (EC 3.1.3.-), no gene assigned.
- GTP + 3 Water -> 2,5-Diamino-6-hydroxy-4-(5-phosphoribosylamino)-pyrimidine + Formate + 2 proton + Diphosphate in the cytosol. GTP cyclohydrolase II (EC 3.5.4.25), encoded by 1154919.3.281_6.peg.
- 2,5-Diamino-6-hydroxy-4-(5-phosphoribosylamino)-pyrimidine + Water + proton -> 5-Amino-6-(5-phosphoribosylamino)uracil + Ammonium in the cytosol. diaminohydroxyphosphoribosylaminopyrimidine deaminase (EC 3.5.4.26), encoded by SAG0328_RS119735 and SAG0328_RS119735.
- ATP + GTP -> AMP + Guanosine 3-diphosphate 5-triphosphate + proton in the cytosol. GTP diphosphokinase (EC 2.7.6.5), encoded by SAG0328_RS111200 or (WP_000061344.1 or QOR44_RS09180 or WP_000449636.1 or SAG0328_RS117200 or SAG0328_RS115320).
- Water + NMN -> hydrogenphosphate + N-Ribosylnicotinamide in the cytosol. 5-Nucleotidase (dTMP) (EC 3.1.3.35, 3.1.3.5, 3.1.3.89), encoded by SAG0328_RS117180.

Subsystem: Vitamin B2 metabolism